One subsystem of iCN718 strain model 557600.4, a genome-scale metabolic model of Acinetobacter baumannii strain 557600.4: 3 reactions and 6 genes.

1. L-glutamate transport via ABC system, EC 3.6.3.21
   ATP C10H12N5O13P3 [cytosol] + L-Glutamate [extracellular space] + H2O [cytosol] => ADP C10H12N5O10P2 [cytosol] + L-Glutamate [cytosol] + H+ [cytosol] + Phosphate [cytosol]
   Genes: artP [ABAYE2158] and ABAYE2160 and ABAYE2161 and ABAYE2159

2. Intracellular transport
   L-Glutamate [cytosol] => L-Glutamate [endoplasmic reticulum]

3. Na+/glutamate symport
   L-Glutamate [extracellular space] + Sodium [extracellular space] => L-Glutamate [cytosol] + Sodium [cytosol]
   Genes: ABAYE1309 or ABAYE2187

Genes: artP, ABAYE2160, ABAYE2161, ABAYE2159, ABAYE1309, ABAYE2187

Subsystem: GLU transport